2-Oxocarboxylic acid metabolism - Selenomonas sp. oral taxon 136
KEGG pathway selo01210
Organism: Selenomonas sp. oral taxon 136 (Prokaryotes > Bacteria > other Bacillota > Selenomonas)
Genes are placed on KEGG's reference pathway by orthology. The organism may not use every step.
Class: Pathway map

2-Oxocarboxylic acids, also called 2-oxo acids and alpha-keto acids, are the most elementary set of metabolites that includes pyruvate (2-oxopropanoate), 2-oxobutanoate, oxaloacetate (2-oxosuccinate) and 2-oxoglutarate. This diagram illustrates the architecture of chain extension and modification reaction modules for 2-oxocarboxylic acids. The chain extension module RM001 is a tricarboxylic pathway where acetyl-CoA derived carbon is used to extend the chain length by one. The chain modification modules RM002 (including RM032) and RM033, together with a reductive amination step (RC00006 or RC00036), generate basic and branched-chain amino acids, respectively. The modification module RM030 is used in the biosynthesis of glucosinolates, a class of plant secondary metabolites, for conversion to oxime followed by addition of thio-glucose moiety. Furthermore, the chain extension from 2-oxoadipate to 2-oxosuberate is followed by coenzyme B biosynthesis in methonogenic archaea.

Valine/isoleucine biosynthesis, pyruvate => valine / 2-oxobutanoate => isoleucine (module M00019, complete in this genome):
Step 1: Pyruvate => (S)-2-Acetolactate. (S)-2-Acetolactate + CO2 <=> 2 Pyruvate (R00226, EC 2.2.1.6). Catalysed by acetolactate synthase I/II/III large subunit: AXE86_07115, AXE86_08525, AXE86_08635; acetolactate synthase I/III small subunit: AXE86_03380, AXE86_08530.
Step 2: (S)-2-Acetolactate <=> 3-Hydroxy-3-methyl-2-oxobutanoic acid (R05071, EC 1.1.1.86). Catalysed by ketol-acid reductoisomerase: AXE86_03375.
Step 3: 3-Hydroxy-3-methyl-2-oxobutanoic acid => (R)-2,3-Dihydroxy-3-methylbutanoate. (R)-2,3-Dihydroxy-3-methylbutanoate + NADP+ <=> 3-Hydroxy-3-methyl-2-oxobutanoic acid + NADPH + H+ (R04440, EC 1.1.1.86). Catalysed by ketol-acid reductoisomerase: AXE86_03375.
Alternative to steps 2-3: (S)-2-Acetolactate => (R)-2,3-Dihydroxy-3-methylbutanoate. (R)-2,3-Dihydroxy-3-methylbutanoate + NADP+ <=> (S)-2-Acetolactate + NADPH + H+ (R04439, EC 1.1.1.86). Catalysed by ketol-acid reductoisomerase: AXE86_03375.
Step 4: (R)-2,3-Dihydroxy-3-methylbutanoate => 3-Methyl-2-oxobutanoic acid. (R)-2,3-Dihydroxy-3-methylbutanoate <=> 3-Methyl-2-oxobutanoic acid + H2O (R04441, EC 4.2.1.9). Catalysed by dihydroxy-acid dehydratase: AXE86_11330.
Step 5: 3-Methyl-2-oxobutanoic acid <=> L-Valine. L-Valine + 2-Oxoglutarate <=> 3-Methyl-2-oxobutanoic acid + L-Glutamate (R01214, EC 2.6.1.42). Catalysed by branched-chain amino acid aminotransferase: AXE86_08190.
Step 6: New starting compound: 2-Oxobutanoate => (S)-2-Aceto-2-hydroxybutanoate. Pyruvate + 2-Oxobutanoate <=> (S)-2-Aceto-2-hydroxybutanoate + CO2 (R08648, EC 2.2.1.6). Catalysed by acetolactate synthase I/II/III large subunit: AXE86_07115, AXE86_08525, AXE86_08635; acetolactate synthase I/III small subunit: AXE86_03380, AXE86_08530.
Step 7: (S)-2-Aceto-2-hydroxybutanoate <=> (R)-3-Hydroxy-3-methyl-2-oxopentanoate (R05069, EC 1.1.1.86). Catalysed by ketol-acid reductoisomerase: AXE86_03375.
Step 8: (R)-3-Hydroxy-3-methyl-2-oxopentanoate => (R)-2,3-Dihydroxy-3-methylpentanoate. (R)-2,3-Dihydroxy-3-methylpentanoate + NADP+ <=> (R)-3-Hydroxy-3-methyl-2-oxopentanoate + NADPH + H+ (R05068, EC 1.1.1.86). Catalysed by ketol-acid reductoisomerase: AXE86_03375.
Step 9: (R)-2,3-Dihydroxy-3-methylpentanoate => (S)-3-Methyl-2-oxopentanoic acid. (R)-2,3-Dihydroxy-3-methylpentanoate <=> (S)-3-Methyl-2-oxopentanoic acid + H2O (R05070, EC 4.2.1.9). Catalysed by dihydroxy-acid dehydratase: AXE86_11330.
Step 10: (S)-3-Methyl-2-oxopentanoic acid <=> L-Isoleucine. L-Isoleucine + 2-Oxoglutarate <=> (S)-3-Methyl-2-oxopentanoic acid + L-Glutamate (R02199, EC 2.6.1.42). Catalysed by branched-chain amino acid aminotransferase: AXE86_08190.

Ornithine biosynthesis, glutamate => ornithine (module M00028, complete in this genome):
Step 1: L-Glutamate => N-Acetyl-L-glutamate. Acetyl-CoA + L-Glutamate <=> CoA + N-Acetyl-L-glutamate (R00259, EC 2.3.1.1). Catalysed by amino-acid N-acetyltransferase: AXE86_09935; glutamate N-acetyltransferase / amino-acid N-acetyltransferase: AXE86_11490.
Step 2: N-Acetyl-L-glutamate => N-Acetyl-L-glutamate 5-phosphate. ATP + N-Acetyl-L-glutamate <=> ADP + N-Acetyl-L-glutamate 5-phosphate (R02649, EC 2.7.2.8). Catalysed by acetylglutamate kinase: AXE86_11485.
Step 3: N-Acetyl-L-glutamate 5-phosphate => N-Acetyl-L-glutamate 5-semialdehyde. N-Acetyl-L-glutamate 5-semialdehyde + Orthophosphate + NADP+ <=> N-Acetyl-L-glutamate 5-phosphate + NADPH + H+ (R03443, EC 1.2.1.38). Catalysed by N-acetyl-gamma-glutamyl-phosphate reductase: argC (AXE86_11495).
Step 4: N-Acetyl-L-glutamate 5-semialdehyde => N-Acetylornithine. N-Acetylornithine + 2-Oxoglutarate <=> N-Acetyl-L-glutamate 5-semialdehyde + L-Glutamate (R02283, EC 2.6.1.11). Catalysed by acetylornithine/N-succinyldiaminopimelate aminotransferase: AXE86_11480.
Step 5: N-Acetylornithine => L-Ornithine. N-Acetylornithine + H2O <=> Acetate + L-Ornithine (R00669, EC 3.5.1.16). Catalysed by acetylornithine deacetylase: AXE86_06750. Alternatively: N-Acetylornithine + L-Glutamate <=> L-Ornithine + N-Acetyl-L-glutamate (R02282, EC 2.3.1.35). Catalysed by glutamate N-acetyltransferase / amino-acid N-acetyltransferase: AXE86_11490.

Leucine biosynthesis, 2-oxoisovalerate => 2-oxoisocaproate (module M00432, complete in this genome):
Step 1: 3-Methyl-2-oxobutanoic acid + Acetyl-CoA => alpha-Isopropylmalate. alpha-Isopropylmalate + CoA <=> Acetyl-CoA + 3-Methyl-2-oxobutanoic acid + H2O (R01213, EC 2.3.3.13). Catalysed by 2-isopropylmalate synthase: AXE86_01785.
Step 2: alpha-Isopropylmalate => (2R,3S)-3-Isopropylmalate. alpha-Isopropylmalate <=> 2-Isopropylmaleate + H2O (R03968, EC 4.2.1.33). Catalysed by 3-isopropylmalate/(R)-2-methylmalate dehydratase large subunit: AXE86_03370; 3-isopropylmalate/(R)-2-methylmalate dehydratase small subunit: leuD (AXE86_03365). Then: (2R,3S)-3-Isopropylmalate <=> 2-Isopropylmaleate + H2O (R04001, EC 4.2.1.33). Catalysed by 3-isopropylmalate/(R)-2-methylmalate dehydratase large subunit: AXE86_03370; 3-isopropylmalate/(R)-2-methylmalate dehydratase small subunit: leuD.
Step 3: (2R,3S)-3-Isopropylmalate => 4-Methyl-2-oxopentanoate. (2R,3S)-3-Isopropylmalate + NAD+ <=> (2S)-2-Isopropyl-3-oxosuccinate + NADH + H+ (R04426, EC 1.1.1.85). Catalysed by 3-isopropylmalate dehydrogenase: AXE86_03360. Then: 4-Methyl-2-oxopentanoate + CO2 <=> (2S)-2-Isopropyl-3-oxosuccinate (R01652). Non-enzymatic.

Isoleucine biosynthesis, pyruvate => 2-oxobutanoate (module M00535, partly present):
Step 1: Pyruvate => (R)-2-Methylmalate. Reaction R07399. No gene is listed for this step.
Step 2: (R)-2-Methylmalate => 2-Methylmaleate. (R)-2-Methylmalate <=> 2-Methylmaleate + H2O (R03896, EC 4.2.1.35). Catalysed by 3-isopropylmalate/(R)-2-methylmalate dehydratase large subunit: AXE86_03370; 3-isopropylmalate/(R)-2-methylmalate dehydratase small subunit: leuD.
Step 3: 2-Methylmaleate => D-erythro-3-Methylmalate. 2-Methylmaleate + H2O <=> D-erythro-3-Methylmalate (R03898, EC 4.2.1.35). Catalysed by 3-isopropylmalate/(R)-2-methylmalate dehydratase large subunit: AXE86_03370; 3-isopropylmalate/(R)-2-methylmalate dehydratase small subunit: leuD.
Step 4: D-erythro-3-Methylmalate => 2-Oxobutanoate. 2-Oxobutanoate + CO2 + NADH + H+ <=> D-erythro-3-Methylmalate + NAD+ (R00994, EC 1.1.1.85). Catalysed by 3-isopropylmalate dehydrogenase: AXE86_03360.

Further reactions:
L-Aspartate => 4-Phospho-L-aspartate. ATP + L-Aspartate <=> ADP + 4-Phospho-L-aspartate (R00480, EC 2.7.2.4). Catalysed by aspartate kinase: AXE86_10630.
4-Phospho-L-aspartate => L-Aspartate 4-semialdehyde. L-Aspartate 4-semialdehyde + Orthophosphate + NADP+ <=> 4-Phospho-L-aspartate + NADPH + H+ (R02291, EC 1.2.1.11). Catalysed by aspartate-semialdehyde dehydrogenase: AXE86_02795.
Links 2-Oxoglutarate + L-Phenylalanine and L-Glutamate + Phenylpyruvate. L-Phenylalanine + 2-Oxoglutarate <=> Phenylpyruvate + L-Glutamate (R00694, EC 2.6.1.1). Catalysed by aspartate aminotransferase: AXE86_01630.
Links 2-Oxoglutarate + L-Tyrosine and L-Glutamate + 3-(4-Hydroxyphenyl)pyruvate. L-Tyrosine + 2-Oxoglutarate <=> 3-(4-Hydroxyphenyl)pyruvate + L-Glutamate (R00734, EC 2.6.1.1). Catalysed by aspartate aminotransferase: AXE86_01630.
2-Oxoglutarate => Succinyl-CoA. 2 Reduced ferredoxin + Succinyl-CoA + CO2 + 2 H+ <=> 2 Oxidized ferredoxin + 2-Oxoglutarate + CoA (R01197, EC 1.2.7.11, 1.2.7.3). Catalysed by 2-oxoglutarate/2-oxoacid ferredoxin oxidoreductase subunit alpha: AXE86_04755; 2-oxoglutarate/2-oxoacid ferredoxin oxidoreductase subunit beta: AXE86_04760; 2-oxoglutarate ferredoxin oxidoreductase subunit delta: AXE86_04750; 2-oxoglutarate ferredoxin oxidoreductase subunit gamma: AXE86_04765.
Pyruvate => Acetyl-CoA. 2 Reduced ferredoxin + Acetyl-CoA + CO2 + 2 H+ <=> 2 Oxidized ferredoxin + Pyruvate + CoA (R01196, EC 1.2.7.1, 1.2.7.11). Catalysed by 2-oxoglutarate/2-oxoacid ferredoxin oxidoreductase subunit alpha: AXE86_04755; 2-oxoglutarate/2-oxoacid ferredoxin oxidoreductase subunit beta: AXE86_04760; pyruvate-ferredoxin/flavodoxin oxidoreductase: AXE86_09895.
Pyruvate => Acetyl-CoA. Pyruvate + CoA + Oxidized flavodoxin <=> Acetyl-CoA + CO2 + Reduced flavodoxin (R10866, EC 1.2.8.1). Catalysed by pyruvate-ferredoxin/flavodoxin oxidoreductase: AXE86_09895.
2-Oxobutanoate <=> (S)-2-Aminobutanoate. (S)-2-Aminobutanoate + 2-Oxoglutarate <=> 2-Oxobutanoate + L-Glutamate (R10991, EC 2.6.1.42). Catalysed by branched-chain amino acid aminotransferase: AXE86_08190.
2-Oxobutanoate <=> (S)-2-Aminobutanoate. L-Alanine + 2-Oxobutanoate <=> Pyruvate + (S)-2-Aminobutanoate (R10992, EC 2.6.1.44). Catalysed by alanine-glyoxylate transaminase / (R)-3-amino-2-methylpropionate-pyruvate transaminase: AXE86_02480.
Oxaloacetate <=> L-Aspartate. L-Aspartate + 2-Oxoglutarate <=> Oxaloacetate + L-Glutamate (R00355, EC 2.6.1.1). Catalysed by aspartate aminotransferase: AXE86_01630.
alpha-Isopropylmalate => (2R,3S)-3-Isopropylmalate. (2R,3S)-3-Isopropylmalate <=> alpha-Isopropylmalate (R10170, EC 4.2.1.33). Catalysed by 3-isopropylmalate/(R)-2-methylmalate dehydratase large subunit: AXE86_03370; 3-isopropylmalate/(R)-2-methylmalate dehydratase small subunit: leuD.
(2R,3S)-3-Isopropylmalate => 4-Methyl-2-oxopentanoate. (2R,3S)-3-Isopropylmalate + NAD+ <=> 4-Methyl-2-oxopentanoate + CO2 + NADH + H+ (R10052, EC 1.1.1.85). Catalysed by 3-isopropylmalate dehydrogenase: AXE86_03360.
4-Methyl-2-oxopentanoate <=> L-Leucine. L-Leucine + 2-Oxoglutarate <=> 4-Methyl-2-oxopentanoate + L-Glutamate (R01090, EC 2.6.1.42). Catalysed by branched-chain amino acid aminotransferase: AXE86_08190.
L-Alanine <=> Pyruvate. L-Alanine + Glyoxylate <=> Pyruvate + Glycine (R00369, EC 2.6.1.44). Catalysed by alanine-glyoxylate transaminase / (R)-3-amino-2-methylpropionate-pyruvate transaminase: AXE86_02480.
2-(2'-Methylthio)ethylmalic acid <=> 3-(2'-Methylthio)ethylmalic acid (R08620, EC 4.2.1.170). Catalysed by 3-isopropylmalate/(R)-2-methylmalate dehydratase large subunit: AXE86_03370.
Links 2-Oxo-5-methylthiopentanoic acid and Homomethionine. 2-Oxo-5-methylthiopentanoic acid + L-Amino acid <=> Homomethionine + 2-Oxo acid (R08622, EC 2.6.1.-). Catalysed by branched-chain amino acid aminotransferase: AXE86_08190.
2-(3'-Methylthio)propylmalic acid <=> 3-(3'-Methylthio)propylmalic acid (R08624, EC 4.2.1.170). Catalysed by 3-isopropylmalate/(R)-2-methylmalate dehydratase large subunit: AXE86_03370.
Links 2-Oxo-6-methylthiohexanoic acid and Dihomomethionine. 2-Oxo-6-methylthiohexanoic acid + L-Amino acid <=> Dihomomethionine + 2-Oxo acid (R08626, EC 2.6.1.-). Catalysed by branched-chain amino acid aminotransferase: AXE86_08190.
2-(4'-Methylthio)butylmalic acid <=> 3-(4'-Methylthio)butylmalic acid (R08628, EC 4.2.1.170). Catalysed by 3-isopropylmalate/(R)-2-methylmalate dehydratase large subunit: AXE86_03370.
2-(5'-Methylthio)pentylmalic acid <=> 3-(5'-Methylthio)pentylmalic acid (R08634, EC 4.2.1.170). Catalysed by 3-isopropylmalate/(R)-2-methylmalate dehydratase large subunit: AXE86_03370.
2-(6'-Methylthio)hexylmalic acid <=> 3-(6'-Methylthio)hexylmalic acid (R08641, EC 4.2.1.170). Catalysed by 3-isopropylmalate/(R)-2-methylmalate dehydratase large subunit: AXE86_03370.
2-(7'-Methylthio)heptylmalic acid <=> 3-(7'-Methylthio)heptylmalic acid (R08645, EC 4.2.1.170). Catalysed by 3-isopropylmalate/(R)-2-methylmalate dehydratase large subunit: AXE86_03370.

Modules complete in this genome:
Valine/isoleucine biosynthesis, pyruvate => valine / 2-oxobutanoate => isoleucine (M00019)
Ornithine biosynthesis, glutamate => ornithine (M00028)
Citrate cycle, second carbon oxidation, 2-oxoglutarate => oxaloacetate (M00011)
Leucine biosynthesis, 2-oxoisovalerate => 2-oxoisocaproate (M00432)
Pyruvate oxidation, pyruvate => acetyl-CoA (M00307)

Related pathways:
Citrate cycle (TCA cycle); Arginine biosynthesis; Alanine, aspartate and glutamate metabolism; Glycine, serine and threonine metabolism; Cysteine and methionine metabolism; Valine, leucine and isoleucine biosynthesis; Lysine biosynthesis; Pyruvate metabolism; Propanoate metabolism; Methane metabolism
